One subsystem of CL_bin_8_pep (JianfengLiu1/Biohydrogen_GEMs_iMeta), a genome-scale metabolic model of an organism or community that the file does not name: 72 reactions and 40 genes.
The model file names no subsystems; reactions are grouped by the subsystem or pathway that their identifiers have in BiGG, VMH, KEGG or MetaCyc, so a group may be only a fragment of its pathway.

1. 4-Hydroxy-L-threonine kinase, EC 2.7.1
   4-Hydroxy-L-threonine + ATP => ADP + H+ + O-Phospho-4-hydroxy-L-threonine  (cytosol)

2. 3,4-Dihydroxy-2-butanone-4-phosphate synthase, EC 4.1.99.12
   D-Ribulose 5-phosphate => 3,4-dihydroxy-2-butanone 4-phosphate + Formate  (cytosol)
   Genes: CL_bin_8_GM000432

3. Riboflavin synthase, EC 2.5.1.78, 2.5.1.9
   4-(1-D-Ribitylamino)-5-aminouracil + 3,4-dihydroxy-2-butanone 4-phosphate => 6,7-Dimethyl-8-(1-D-ribityl)lumazine + 2 H2O + Phosphate  (cytosol)
   Genes: CL_bin_8_GM000431 or CL_bin_8_GM000433

4. Riboflavin synthase, EC 2.5.1.9
   2 6,7-Dimethyl-8-(1-D-ribityl)lumazine => 4-(1-D-Ribitylamino)-5-aminouracil + Riboflavin C17H20N4O6  (cytosol)
   Genes: CL_bin_8_GM000431 or CL_bin_8_GM000433 or (CL_bin_8_GM000431 and CL_bin_8_GM000433)

5. Riboflavin kinase, EC 2.7.1.26
   ATP + Riboflavin C17H20N4O6 => ADP + FMN C17H19N4O9P + H+  (cytosol)
   Genes: CL_bin_8_GM001552

6. FMN adenylyltransferase, EC 2.7.7.2
   ATP + FMN C17H19N4O9P + H+ => Flavin adenine dinucleotide oxidized + Diphosphate  (cytosol)
   Genes: CL_bin_8_GM001552

7. GDP diphosphokinase, EC 2.7.6.5
   ATP + GDP => AMP + H+ + Guanosine 3',5'-bis(diphosphate)  (cytosol)
   Genes: CL_bin_8_GM000628

8. Guanosine-3',5'-bis(diphosphate) 3'-diphosphatase, EC 3.1.7.2
   H2O + Guanosine 3',5'-bis(diphosphate) => GDP + Diphosphate  (cytosol)
   Genes: CL_bin_8_GM000628 or CL_bin_8_GM001408

9. Glutathione hydralase (periplasmic), EC 3.4.19.13
   Reduced glutathione + H2O => Cys Gly + L-Glutamate  (periplasm)

10. GTP cyclohydrolase I, EC 3.5.4.16
   GTP + H2O => 2-Amino-4-hydroxy-6-(erythro-1,2,3-trihydroxypropyl)dihydropteridine triphosphate + Formate + H+  (cytosol)
   Genes: CL_bin_8_GM000716

11. Dihydroneopterin triphosphate pyrophosphatase, EC 3.6.1.67
   2-Amino-4-hydroxy-6-(erythro-1,2,3-trihydroxypropyl)dihydropteridine triphosphate + H2O => Dihydroneopterin monophosphate + H+ + Diphosphate  (cytosol)
   Genes: CL_bin_8_GM000551

12. Dihydroneopterin monophosphate dephosphorylase, EC 3.6.1.-
   Dihydroneopterin monophosphate + H2O => Dihydroneopterin + Phosphate  (cytosol)
   Genes: CL_bin_8_GM000585

13. Dihydroneopterin aldolase reversible, EC 4.1.2.25
   Dihydroneopterin <=> 6-hydroxymethyl dihydropterin + Glycolaldehyde  (cytosol)
   Genes: CL_bin_8_GM001234

14. GTP cyclohydrolase II (25drapp), EC 3.5.4.25
   GTP + 3 H2O => 2,5-Diamino-6-(ribosylamino)-4-(3H)-pyrimidinone 5'-phosphate + Formate + 2 H+ + Diphosphate  (cytosol)
   Genes: CL_bin_8_GM000432

15. Diaminohydroxyphosphoribosylaminopryrimidine deaminase (25drapp), EC 3.5.4.26
   2,5-Diamino-6-(ribosylamino)-4-(3H)-pyrimidinone 5'-phosphate + H2O + H+ => 5-Amino-6-(5'-phosphoribosylamino)uracil + Ammonium  (cytosol)
   Genes: CL_bin_8_GM000434

16. 5-amino-6-(5-phosphoribosylamino)uracil reductase, EC 1.1.1.193
   5-Amino-6-(5'-phosphoribosylamino)uracil + H+ + Nicotinamide adenine dinucleotide phosphate - reduced => 5-Amino-6-(5'-phosphoribitylamino)uracil + Nicotinamide adenine dinucleotide phosphate  (cytosol)
   Genes: CL_bin_8_GM000434

17. Pyrimidine phosphatase, EC 3.1.3.-, 3.1.3.104
   5-Amino-6-(5'-phosphoribitylamino)uracil + H2O => 4-(1-D-Ribitylamino)-5-aminouracil + Phosphate  (cytosol)
   Genes: CL_bin_8_GM000431 and CL_bin_8_GM000433

18. GTP diphosphokinase, EC 2.7.6.5
   ATP + GTP => AMP + Guanosine 3'-diphosphate 5'-triphosphate + H+  (cytosol)
   Genes: CL_bin_8_GM000628

19. Guanosine 3'-diphosphate 5'-triphosphate 3'-diphosphatase, EC 3.1.7.2
   Guanosine 3'-diphosphate 5'-triphosphate + H2O => GTP + Diphosphate  (cytosol)
   Genes: CL_bin_8_GM001408

20. Hydroxyethylthiazole kinase, EC 2.7.1.50
   4-Methyl-5-(2-hydroxyethyl)-thiazole + ATP => 4-Methyl-5-(2-phosphoethyl)-thiazole + ADP + H+  (cytosol)
   Genes: CL_bin_8_GM000417

21. Thiamine-phosphate diphosphorylase, EC 2.5.1.3
   2-Methyl-4-amino-5-hydroxymethylpyrimidine diphosphate + 4-Methyl-5-(2-phosphoethyl)-thiazole + H+ => Diphosphate + Thiamin monophosphate  (cytosol)
   Genes: CL_bin_8_GM000416 or CL_bin_8_GM000418

22. Thiamine-phosphate kinase, EC 2.7.4.16
   ATP + Thiamin monophosphate => ADP + Thiamine diphosphate  (cytosol)

23. Hydroxymethylpyrimidine kinase (ATP), EC 2.7.1.49
   4-Amino-5-hydroxymethyl-2-methylpyrimidine + ATP => 4-Amino-2-methyl-5-phosphomethylpyrimidine + ADP + H+  (cytosol)
   Genes: CL_bin_8_GM000418

24. Phosphomethylpyrimidine kinase, EC 2.7.4.7
   4-Amino-2-methyl-5-phosphomethylpyrimidine + ATP => 2-Methyl-4-amino-5-hydroxymethylpyrimidine diphosphate + ADP  (cytosol)
   Genes: CL_bin_8_GM000418

25. Lipoate-ATP adenylate transferase, EC 2.7.7.63, 6.3.1.20
   ATP + Lipoate + H+ => Lipoyl-AMP + Diphosphate  (cytosol)
   Genes: CL_bin_8_GM001125

26. Lipoyl-adenylate protein ligase
   Lipoyl-AMP => AMP + Lipoate (protein bound)  (cytosol)
   Genes: CL_bin_8_GM001125 or CL_bin_8_GM001129

27. 3-methyl-2-oxobutanoate hydroxymethyltransferase, EC 2.1.2.11
   3-Methyl-2-oxobutanoate + H2O + 5,10-Methylenetetrahydrofolate => 2-Dehydropantoate + 5,6,7,8-Tetrahydrofolate  (cytosol)

28. 2-dehydropantoate 2-reductase, EC 1.1.1.169
   2-Dehydropantoate + H+ + Nicotinamide adenine dinucleotide phosphate - reduced => Nicotinamide adenine dinucleotide phosphate + (R)-Pantoate  (cytosol)
   Genes: CL_bin_8_GM000022

29. Pantothenate synthase, EC 6.3.2.1
   Beta-Alanine + ATP + (R)-Pantoate => AMP + H+ + (R)-Pantothenate + Diphosphate  (cytosol)
   Genes: CL_bin_8_GM000969 or CL_bin_8_GM001655

30. Pantothenate kinase, EC 2.7.1.33
   ATP + (R)-Pantothenate => D-4'-Phosphopantothenate + ADP + H+  (cytosol)
   Genes: CL_bin_8_GM001184

31. Phosphopantothenate-cysteine ligase, EC 6.3.2.5
   D-4'-Phosphopantothenate + CTP + L-Cysteine => N-((R)-4-Phosphopantothenoyl)-L-cysteine + CMP + H+ + Diphosphate  (cytosol)
   Genes: CL_bin_8_GM001662

32. Phosphopantothenoylcysteine decarboxylase, EC 4.1.1.36
   N-((R)-4-Phosphopantothenoyl)-L-cysteine + H+ => CO2 + Pantetheine 4'-phosphate  (cytosol)
   Genes: CL_bin_8_GM001662

33. Pantetheine-phosphate adenylyltransferase, EC 2.7.7.3
   ATP + H+ + Pantetheine 4'-phosphate => Dephospho-CoA + Diphosphate  (cytosol)
   Genes: CL_bin_8_GM001366

34. Dihydrofolate reductase, EC 1.5.1.3
   7,8-Dihydrofolate + H+ + Nicotinamide adenine dinucleotide phosphate - reduced <=> Nicotinamide adenine dinucleotide phosphate + 5,6,7,8-Tetrahydrofolate  (cytosol)

35. NAD diphosphatase, EC 3.6.1.22, 3.6.1.9
   H2O + Nicotinamide adenine dinucleotide => AMP + 2 H+ + NMN  (cytosol)
   Genes: CL_bin_8_GM001187 or CL_bin_8_GM001270

36. Nicotinamide-nucleotide adenylyltransferase, EC 2.7.7.1, 2.7.7.18
   ATP + H+ + NMN => Nicotinamide adenine dinucleotide + Diphosphate  (cytosol)
   Genes: CL_bin_8_GM000753

37. Nicotinamide-nucleotide amidase, EC 3.5.1.42
   H2O + NMN => Ammonium + Nicotinate D-ribonucleotide  (cytosol)
   Genes: CL_bin_8_GM001265

38. NAD kinase, EC 2.7.1.23
   ATP + Nicotinamide adenine dinucleotide => ADP + H+ + Nicotinamide adenine dinucleotide phosphate  (cytosol)
   Genes: CL_bin_8_GM000759

39. NAD synthase (nh3), EC 6.3.1.5, 6.3.5.1
   ATP + Deamino-NAD+ + Ammonium => AMP + H+ + Nicotinamide adenine dinucleotide + Diphosphate  (cytosol)
   Genes: CL_bin_8_GM000457

40. Nicotinamidase, EC 3.5.1.19
   H2O + Nicotinamide => Nicotinate + Ammonium  (cytosol)
   Genes: CL_bin_8_GM000559

41. Naphthoate synthase, EC 4.1.3.36
   O-Succinylbenzoyl-CoA => Coenzyme A + 1,4-Dihydroxy-2-naphthoate  (cytosol)

42. 1,4-dihydroxy-2-naphthoate octaprenyltransferase
   1,4-Dihydroxy-2-naphthoate + All-trans-Octaprenyl diphosphate => 2-Demethylmenaquinone 8 + CO2 + H+ + Diphosphate  (cytosol)

43. PDBL_4
   Dihydroxyacetone phosphate + L-Glutamine + Alpha-D-Ribose 5-phosphate => L-Glutamate + 3 H2O + H+ + Phosphate + Pyridoxal 5'-phosphate  (cytosol)

44. Dihydrofolate synthase, EC 6.3.2.12, 6.3.2.17
   ATP + Dihydropteroate + L-Glutamate => ADP + 7,8-Dihydrofolate + H+ + Phosphate  (cytosol)
   Genes: CL_bin_8_GM001353

45. Glutamyl-tRNA synthetase, EC 6.1.1.17, 6.1.1.24
   ATP + L-Glutamate + TRNA (Glu) => AMP + L-Glutamyl-tRNA(Glu) + Diphosphate  (cytosol)
   Genes: CL_bin_8_GM001541

46. Glutamyl-tRNA reductase, EC 1.2.1.70
   L-Glutamyl-tRNA(Glu) + H+ + Nicotinamide adenine dinucleotide phosphate - reduced => L-Glutamate 1-semialdehyde + Nicotinamide adenine dinucleotide phosphate + TRNA (Glu)  (cytosol)

47. GSEALD
   L-Glutamate 1-semialdehyde + H2O + Nicotinamide adenine dinucleotide phosphate => L-Glutamate + 2 H+ + Nicotinamide adenine dinucleotide phosphate - reduced  (cytosol)

48. D-alanine transaminase
   D-Alanine + Pyridoxal 5'-phosphate => Pyridoxamine 5'-phosphate + Pyruvate  (cytosol)
   Genes: CL_bin_8_GM000305

49. Pyridoxamine 5'-phosphate oxidase, EC 1.4.3.5
   H2O + O2 + Pyridoxamine 5'-phosphate => Hydrogen peroxide + Ammonium + Pyridoxal 5'-phosphate  (cytosol)

50. Alanine transaminase
   L-Alanine + Pyridoxal 5'-phosphate => Pyridoxamine 5'-phosphate + Pyruvate  (cytosol)
   Genes: CL_bin_8_GM000305

51. 1-deoxy-D-xylulose 5-phosphate synthase, EC 2.2.1.7
   Glyceraldehyde 3-phosphate + H+ + Pyruvate => CO2 + 1-deoxy-D-xylulose 5-phosphate  (cytosol)
   Genes: CL_bin_8_GM000761

52. 1-deoxy-D-xylulose reductoisomerase, EC 1.1.1.267
   1-deoxy-D-xylulose 5-phosphate + H+ + Nicotinamide adenine dinucleotide phosphate - reduced => 2-C-methyl-D-erythritol 4-phosphate + Nicotinamide adenine dinucleotide phosphate  (cytosol)
   Genes: CL_bin_8_GM000205

53. 2-C-methyl-D-erythritol 4-phosphate cytidylyltransferase, EC 2.7.7.60
   2-C-methyl-D-erythritol 4-phosphate + CTP + H+ => 4-(cytidine 5'-diphospho)-2-C-methyl-D-erythritol + Diphosphate  (cytosol)
   Genes: CL_bin_8_GM001540

54. 4-(cytidine 5'-diphospho)-2-C-methyl-D-erythritol kinase, EC 2.7.1.148
   4-(cytidine 5'-diphospho)-2-C-methyl-D-erythritol + ATP => 2-phospho-4-(cytidine 5'-diphospho)-2-C-methyl-D-erythritol + ADP + H+  (cytosol)

55. 2-C-methyl-D-erythritol 2,4-cyclodiphosphate synthase, EC 4.6.1.12
   2-phospho-4-(cytidine 5'-diphospho)-2-C-methyl-D-erythritol => 2-C-methyl-D-erythritol 2,4-cyclodiphosphate + CMP  (cytosol)
   Genes: CL_bin_8_GM001540

56. 2C-methyl-D-erythritol 2,4 cyclodiphosphate dehydratase
   2-C-methyl-D-erythritol 2,4-cyclodiphosphate + Nicotinamide adenine dinucleotide - reduced => 1-hydroxy-2-methyl-2-(E)-butenyl 4-diphosphate + H2O + Nicotinamide adenine dinucleotide  (cytosol)
   Genes: CL_bin_8_GM000207

57. 1-hydroxy-2-methyl-2-(E)-butenyl 4-diphosphate reductase (dmpp), EC 1.17.1.2
   1-hydroxy-2-methyl-2-(E)-butenyl 4-diphosphate + H+ + Nicotinamide adenine dinucleotide - reduced => Dimethylallyl diphosphate + H2O + Nicotinamide adenine dinucleotide  (cytosol)
   Genes: CL_bin_8_GM001590 or CL_bin_8_GM001591

58. Dimethylallyltranstransferase, EC 2.5.1.1
   Dimethylallyl diphosphate + Isopentenyl diphosphate => Geranyl diphosphate + Diphosphate  (cytosol)
   Genes: CL_bin_8_GM000762

59. Geranyltranstransferase, EC 2.5.1.10
   Geranyl diphosphate + Isopentenyl diphosphate => Farnesyl diphosphate + Diphosphate  (cytosol)
   Genes: CL_bin_8_GM000762

60. Octaprenyl pyrophosphate synthase, EC 2.5.1.90
   Farnesyl diphosphate + 5 Isopentenyl diphosphate => All-trans-Octaprenyl diphosphate + 5 Diphosphate  (cytosol)

61. Undecaprenyl diphosphate synthase, EC 2.5.1.31
   Farnesyl diphosphate + 8 Isopentenyl diphosphate + H+ => 8 Diphosphate + Undecaprenyl diphosphate  (cytosol)
   Genes: CL_bin_8_GM000203

62. 1-hydroxy-2-methyl-2-(E)-butenyl 4-diphosphate reductase (ipdp), EC 1.17.1.2
   1-hydroxy-2-methyl-2-(E)-butenyl 4-diphosphate + H+ + Nicotinamide adenine dinucleotide - reduced => H2O + Isopentenyl diphosphate + Nicotinamide adenine dinucleotide  (cytosol)
   Genes: CL_bin_8_GM001590 or CL_bin_8_GM001591

63. Thiazole phosphate synthesis
   ATP + L-Cysteine + 1-deoxy-D-xylulose 5-phosphate + L-Tyrosine => 4-Hydroxy-benzyl alcohol + 4-Methyl-5-(2-phosphoethyl)-thiazole + L-Alanine + AMP + CO2 + H2O + H+ + Diphosphate  (cytosol)

64. Ribosylnicotinamide kinase, EC 2.7.1.22
   ATP + N Ribosylnicotinamide => ADP + H+ + NMN  (cytosol)

65. 4-aminobenzoate synthase, EC 4.1.3.38
   4-amino-4-deoxychorismate => 4-Aminobenzoate + H+ + Pyruvate  (cytosol)

66. Dihydropteroate synthase, EC 2.5.1.15
   4-Aminobenzoate + 6-hydroxymethyl-dihydropterin pyrophosphate => Dihydropteroate + Diphosphate  (cytosol)

67. 4-amino-2-methyl-5-phosphomethylpyrimidine synthetase
   5-amino-1-(5-phospho-D-ribosyl)imidazole + H2O + Nicotinamide adenine dinucleotide => 2 Formate + 4-Amino-2-methyl-5-phosphomethylpyrimidine + 3 H+ + Nicotinamide adenine dinucleotide - reduced  (cytosol)

68. L-aspartate oxidase
   L-Aspartate + Menaquinone 8 => Iminoaspartate + Menaquinol 8  (cytosol)

69. Quinolinate synthase, EC 2.5.1.72
   Dihydroxyacetone phosphate + Iminoaspartate => 2 H2O + Phosphate + Quinolinate  (cytosol)

70. Nicotinate-nucleotide diphosphorylase (carboxylating), EC 2.4.2.19
   Quinolinate + 2 H+ + 5-Phospho-alpha-D-ribose 1-diphosphate => CO2 + Nicotinate D-ribonucleotide + Diphosphate  (cytosol)

71. Chorismate pyruvate lyase, EC 4.1.3.40
   Chorismate => 4-Hydroxybenzoate + Pyruvate  (cytosol)

72. Pyridoxine 5'-phosphate oxidase (anaerboic
   Nicotinamide adenine dinucleotide + Pyridoxine 5'-phosphate => H+ + Nicotinamide adenine dinucleotide - reduced + Pyridoxal 5'-phosphate  (cytosol)

Genes: CL_bin_8_GM000305, CL_bin_8_GM000434, CL_bin_8_GM000432, CL_bin_8_GM001353, CL_bin_8_GM001234, CL_bin_8_GM000762, CL_bin_8_GM001590, CL_bin_8_GM001591, CL_bin_8_GM000585, CL_bin_8_GM000551, CL_bin_8_GM000022, CL_bin_8_GM000205, CL_bin_8_GM000761, CL_bin_8_GM001552, CL_bin_8_GM000628, CL_bin_8_GM001408, CL_bin_8_GM001541, CL_bin_8_GM000716, CL_bin_8_GM000417, CL_bin_8_GM000418, CL_bin_8_GM001125, CL_bin_8_GM001129, CL_bin_8_GM000207, CL_bin_8_GM001540, CL_bin_8_GM001187, CL_bin_8_GM001270, CL_bin_8_GM000759, CL_bin_8_GM000457, CL_bin_8_GM000753, CL_bin_8_GM001265, CL_bin_8_GM000559, CL_bin_8_GM000969, CL_bin_8_GM001655, CL_bin_8_GM000431, CL_bin_8_GM000433, CL_bin_8_GM001184, CL_bin_8_GM001662, CL_bin_8_GM001366, CL_bin_8_GM000416, CL_bin_8_GM000203

Subsystem: Cofactor and Prosthetic Group Biosynthesis